Redox Metabolism in an organism or community that the file does not name
Subsystem of SRR9275217.asm1 (Gibbons-Lab/2021_microbiome_course_data), a genome-scale metabolic model of an organism or community that the file does not name. It holds 5 reactions and 4 genes.
The model file names no subsystems; reactions are grouped by the subsystem or pathway that their identifiers have in BiGG, VMH, KEGG or MetaCyc, so a group may be only a fragment of its pathway.

1. Aldehyde dehydrogenase  formaldehyde  NAD (ALDD1), EC 1.2.1.46
   Formaldehyde + H2O + Nicotinamide adenine dinucleotide → Formate + 2 H+ + Nicotinamide adenine dinucleotide - reduced  (cytosol)
   Genes: k141_628_130 or k141_628_95

2. FORMCOAL
   ATP + Coenzyme A + Formate ⇌ AMP + Formyl-CoA(4-) + Diphosphate  (cytosol)

3. Formyl coa hydrolase (FCOAH2), EC 3.1.2.10
   Formyl-CoA(4-) + H2O → Coenzyme A + Formate + H+  (cytosol)
   Genes: k141_215_83

4. CMCBTFL
   Carboxymycobactin T (R=8 carbon, final carbon is carboxyl group) [cytosol] + Iron (Fe3+) [extracellular space] → Iron(III) chelated carboxymycobactin T (R=8 carbon, final carbon is carboxyl group) [cytosol]
   Genes: k141_181_29

5. CMCBTFU
   Iron(III) chelated carboxymycobactin T (R=8 carbon, final carbon is carboxyl group) → Carboxymycobactin T (R=8 carbon, final carbon is carboxyl group) + Iron (Fe3+) + H+  (cytosol)
   Genes: k141_181_29

Genes: k141_628_130, k141_628_95, k141_181_29, k141_215_83